One subsystem of Escherichia_30 (cgj-tang/MAMBO_MCMC_run), a genome-scale metabolic model of an organism or community that the file does not name: 17 reactions and 15 genes.
The model file names no subsystems; reactions are grouped by the subsystem or pathway that their identifiers have in BiGG, VMH, KEGG or MetaCyc, so a group may be only a fragment of its pathway.

1. Chorismate hydroxymutase, EC 5.4.4.2, 5.4.99.6
   Chorismate ⇌ Isochorismate  (cytosol_0)
   Genes: kb|g.2944.peg.1639

2. 2-succinyl-5-enolpyruvyl-6-hydroxy-3-cyclohexene-1-carboxylate, EC 2.2.1.9
   2-Oxoglutarate + H+ + Isochorismate ⇌ CO2 + 2-Succinyl-5-enolpyruvyl-6-hydroxy-3-cyclohexene-1-carboxylate  (cytosol_0)
   Genes: kb|g.2944.peg.1609

3. L-Tyrosine:2-oxoglutarate aminotransferase, EC 2.6.1.1, 2.6.1.5, 2.6.1.57
   2-Oxoglutarate + L-Tyrosine ⇌ L-Glutamate + p-hydroxyphenylpyruvate  (cytosol_0)
   Genes: (kb|g.2944.peg.2461) or ((kb|g.2944.peg.3961) and unknown gene)

4. O-Succinylbenzoate:CoA ligase (AMP-forming), EC 6.2.1.26
   ATP + CoA + H+ + Succinylbenzoate ⇌ PPi + AMP + Succinylbenzoyl-CoA  (cytosol_0)
   Genes: kb|g.2944.peg.1523

5. rxn05024, EC 4.1.3.36
   H+ + Succinylbenzoyl-CoA → H2O + 1,4-Dihydroxy-2-naphthoyl-CoA  (cytosol_0)
   Genes: kb|g.2944.peg.1298

6. rxn03397_c0, EC 2.1.1.201
   S-Adenosyl-L-methionine + 2-Octaprenyl-6-methoxy-1,4-benzoquinone → S-Adenosyl-homocysteine + H+ + 2-Octaprenyl-3-methyl-6-methoxy-1,4-benzoquinone  (cytosol_0)
   Genes: kb|g.2944.peg.2866

7. 2-Octaprenyl-3-methyl-6-methoxy-1,4-benzoquinone ,NADPH2:oxygen, EC 1.14.13.-
   NADPH + O2 + 2-Octaprenyl-3-methyl-6-methoxy-1,4-benzoquinone → H2O + NADP + 2-Octaprenyl-3-methyl-5-hydroxy-6-methoxy-1,4-benzoquinone  (cytosol_0)
   Genes: kb|g.2944.peg.1774

8. 3-demethylubiquinone-9 3-o-methyltransferase, EC 2.1.1.64
   S-Adenosyl-L-methionine + 2-Octaprenyl-3-methyl-5-hydroxy-6-methoxy-1,4-benzoquinone → S-Adenosyl-homocysteine + Ubiquinone-8  (cytosol_0)
   Genes: unknown gene

9. chorismate pyruvate-lyase (4-hydroxybenzoate-forming), EC 4.1.3.40
   Chorismate → Pyruvate + 4-Hydroxybenzoate  (cytosol_0)
   Genes: kb|g.2944.peg.2426

10. 2-succinyl-6-hydroxy-2,4-cyclohexadiene-1-carboxylate synthase, EC 4.2.99.20
   Pyruvate + SHCHC → 2-Succinyl-5-enolpyruvyl-6-hydroxy-3-cyclohexene-1-carboxylate  (cytosol_0)
   Genes: unknown gene

11. Hydroxybenzoate octaprenyltransferase, EC 2.5.1.-, 2.5.1.39
   4-Hydroxybenzoate + Farnesylfarnesylgeraniol → PPi + 3-Octaprenyl-4-hydroxybenzoate  (cytosol_0)
   Genes: kb|g.2944.peg.2006

12. Octaprenyl-hydroxybenzoate decarboxylase, EC 4.1.1.-
   H+ + 3-Octaprenyl-4-hydroxybenzoate → CO2 + 2-Octaprenylphenol  (cytosol_0)
   Genes: (kb|g.2944.peg.2455) or (kb|g.2944.peg.1785) or (kb|g.2944.peg.2470)

13. rxn03394, EC 1.14.13.-
   NADPH + O2 + H+ + 2-Octaprenylphenol → H2O + NADP + 2-Octaprenyl-6-hydroxyphenol  (cytosol_0)
   Genes: kb|g.2944.peg.2087

14. 2-octaprenyl-6-hydroxyphenol methylase, EC 2.1.1.222
   S-Adenosyl-L-methionine + 2-Octaprenyl-6-hydroxyphenol → S-Adenosyl-homocysteine + H+ + 2-Octaprenyl-6-methoxyphenol  (cytosol_0)
   Genes: unknown gene

15. rxn04673, EC 2.5.1.-
   1-4-Dihydroxy-2-naphthoate + Phytyl diphosphate → CO2 + PPi + H+ + Demethylphylloquinone  (cytosol_0)
   Genes: kb|g.2944.peg.4730

16. rxn04674, EC 2.1.1.163
   S-Adenosyl-L-methionine + Demethylphylloquinone → S-Adenosyl-homocysteine + H+ + Vitamin K1  (cytosol_0)
   Genes: kb|g.2944.peg.2866

17. O-succinylbenzoate-CoA synthase, EC 4.2.1.113
   H2O + Succinylbenzoate → SHCHC  (cytosol_0)
   Genes: unknown gene

Genes: kb|g.2944.peg.1639, kb|g.2944.peg.1774, kb|g.2944.peg.2866, kb|g.2944.peg.2461, kb|g.2944.peg.3961, kb|g.2944.peg.1609, kb|g.2944.peg.1298, kb|g.2944.peg.1523, kb|g.2944.peg.2426, kb|g.2944.peg.2455, kb|g.2944.peg.1785, kb|g.2944.peg.2470, kb|g.2944.peg.2087, kb|g.2944.peg.4730, kb|g.2944.peg.2006

Subsystem: Ubiquinone and other terpenoid-quinone biosynthesis